NADH to cytochrome bd oxidase electron transfer I in an organism or community that the file does not name
Subsystem of output (mishakula-group/BioEMMA_article), a genome-scale metabolic model of an organism or community that the file does not name. It holds 15 reactions and 21 genes.

1. quinone reductase (rxn05747_c0), EC 7.1.1.2
   H+ + NADH + Menaquinone 7 → NAD + mql7  (cytosol)
   Genes: BJKHBEAE_01540 or BJKHBEAE_02062 or BJKHBEAE_02755 or BJKHBEAE_02823 or BJKHBEAE_03173 or BJKHBEAE_03601

2. NADH:ubiquinone oxidoreductase (rxn06108_c0), EC 1.6.5.9
   H+ + NADH + Q → NAD + QH2  (cytosol)
   Genes: ((BJKHBEAE_01017 or BJKHBEAE_01024) and BJKHBEAE_01018 and BJKHBEAE_01019 and BJKHBEAE_01020 and BJKHBEAE_01021 and BJKHBEAE_01022 and BJKHBEAE_01023 and BJKHBEAE_01025 and BJKHBEAE_01027 and BJKHBEAE_01028) or BJKHBEAE_03173

3. NADH dehydrogenase (ubiquinone-8 & 3 protons) (periplasm) (rxn08972_c0), EC 7.1.1.2
   5 H+ [cytosol] + NADH [cytosol] + Ubiquinone-8 [cytosol] ⇌ NAD [cytosol] + 4 H+ [extracellular space] + Ubiquinol-8 [cytosol]
   Genes: BJKHBEAE_03173

4. dihydronicotinamide adenine dinucleotide-coenzyme Q reductase (rxn08975_c0), EC 7.1.1.2
   H+ + NADH + Ubiquinone-8 → NAD + Ubiquinol-8  (cytosol)
   Genes: BJKHBEAE_03173

5. Complex I dehydrogenase (rxn09523_c0), EC 7.1.1.2
   H+ + NADH + Ubiquinone-6 → NAD + Ubiquinol-6  (cytosol)
   Genes: BJKHBEAE_03173

6. ubiquinol oxidase (rxn12494_c0), EC 7.1.1.7
   4 H+ [cytosol] + O2 [cytosol] + 2 Ubiquinol-8 [cytosol] → 2 H2O [cytosol] + 4 H+ [extracellular space] + 2 Ubiquinone-8 [cytosol]
   Genes: (BJKHBEAE_00424 or BJKHBEAE_03633) and (BJKHBEAE_00425 or BJKHBEAE_03634)

7. NADH dehydrogenase (menaquinone-7 & 4 protons) (rxn13727_c0), EC 7.1.1.2
   5 H+ [cytosol] + NADH [cytosol] + Menaquinone 7 [cytosol] → NAD [cytosol] + 4 H+ [extracellular space] + mql7 [cytosol]
   Genes: BJKHBEAE_03173

8. NADH dehydrogenase (methylmenaquinone7 & no proton) (rxn13728_c0), EC 7.1.1.2
   H+ + NADH + methylmenaquinone 7 → NAD + methymenaquinol 7  (cytosol)
   Genes: BJKHBEAE_03173

9. NADH dehydrogenase (methylmenaquinone-7 & 4 protons) (rxn13729_c0), EC 7.1.1.2
   5 H+ [cytosol] + NADH [cytosol] + methylmenaquinone 7 [cytosol] ⇌ NAD [cytosol] + 4 H+ [extracellular space] + methymenaquinol 7 [cytosol]
   Genes: BJKHBEAE_03173

10. NADH dehydrogenase (menaquinone-8 & 0 protons) (rxn08971_c0), EC 7.1.1.2
   H+ + NADH + Menaquinone 8 → NAD + Menaquinol 8  (cytosol)
   Genes: BJKHBEAE_03173

11. NADH dehydrogenase (menaquinone-8 & 3 protons) (periplasm) (rxn08973_c0), EC 7.1.1.2
   NAD [cytosol] + 3 H+ [extracellular space] + Menaquinol 8 [cytosol] → 4 H+ [cytosol] + NADH [cytosol] + Menaquinone 8 [cytosol]
   Genes: BJKHBEAE_03173

12. NADH dehydrogenase (menaquinone-8 & 2 protons) (rxn10123_c0), EC 7.1.1.2
   3 H+ [cytosol] + NADH [cytosol] + Menaquinone 8 [cytosol] → NAD [cytosol] + 2 H+ [extracellular space] + Menaquinol 8 [cytosol]
   Genes: BJKHBEAE_03173

13. NADH dehydrogenase (demethylmenaquinone-8 & 3 protons) (periplasm) (rxn08974_c0), EC 7.1.1.2
   NAD [cytosol] + 3 H+ [extracellular space] + 2-Demethylmenaquinol 8 [cytosol] → 4 H+ [cytosol] + NADH [cytosol] + 2-Demethylmenaquinone 8 [cytosol]
   Genes: BJKHBEAE_03173

14. quinone reductase (rxn08976_c0), EC 7.1.1.2
   H+ + NADH + 2-Demethylmenaquinone 8 → NAD + 2-Demethylmenaquinol 8  (cytosol)
   Genes: BJKHBEAE_01540 or BJKHBEAE_02062 or BJKHBEAE_02755 or BJKHBEAE_02823 or BJKHBEAE_03173 or BJKHBEAE_03601

15. NADH dehydrogenase (demethylmenaquinone-8 & 2.8 protons) (rxn10124_c0), EC 7.1.1.2
   3.8 H+ [cytosol] + NADH [cytosol] + 2-Demethylmenaquinone 8 [cytosol] → NAD [cytosol] + 2.8 H+ [extracellular space] + 2-Demethylmenaquinol 8 [cytosol]
   Genes: BJKHBEAE_03173

Genes: BJKHBEAE_01540, BJKHBEAE_02062, BJKHBEAE_02755, BJKHBEAE_02823, BJKHBEAE_03173, BJKHBEAE_03601, BJKHBEAE_01017, BJKHBEAE_01024, BJKHBEAE_01018, BJKHBEAE_01019, BJKHBEAE_01020, BJKHBEAE_01021, BJKHBEAE_01022, BJKHBEAE_01023, BJKHBEAE_01025, BJKHBEAE_01027, BJKHBEAE_01028, BJKHBEAE_00424, BJKHBEAE_03633, BJKHBEAE_00425, BJKHBEAE_03634